Citric Acid Cycle in an organism or community that the file does not name
Subsystem of iNaus (maureencarey/paradigm), a genome-scale metabolic model of an organism or community that the file does not name. It holds 4 reactions.
The model file names no subsystems; reactions are grouped by the subsystem or pathway that their identifiers have in BiGG, VMH, KEGG or MetaCyc, so a group may be only a fragment of its pathway.

reaction | equation | compartment | EC | gene rule | PMID
2-Oxogluterate dehydrogenase | 2-Oxoglutarate + CoA + NAD+ → CO2 + NADH + Succinyl-CoA | cytoplasm | 2.3.1.61, 1.2.1.52, 1.8.1.4, 1.2.4.2 | - | -
Fumarase | Fumarate + H2O → L-Malate | cytoplasm | 4.2.1.2 | - | -
Malate oxidase | L-Malate + O2 → Hydrogen peroxide + Oxaloacetate | cytoplasm | 1.1.5.4 | - | -
Citrate synthase | Acetyl-CoA + H2O + Oxaloacetate → Citrate + CoA + H+ | cytoplasm | 2.3.3.16, 2.3.3.1, 2.3.3.3 | - | -